modelKMX_Glucoseoxidase (edkerk/pcSecYeastSpecies): Reactions with no subsystem (part 26 of 106)
Organism: an organism or community that the file does not name
17130 reactions and 738 genes.

5411. r_KLMA_30583_subunit_degradation
   780 ATP + 780 H2O + KLMA 30583 subunit -> 780 H+ + 780 ADP + 780 phosphate + 39 L-glycine + 49 L-serine + 29 L-glutamate + 17 L-glutamine + 28 L-aspartate + 52 L-alanine + 18 L-asparagine + 22 L-arginine + 28 L-threonine + 9 L-cysteine + 5 L-tryptophan + 17 L-methionine + 70 L-leucine + 47 L-valine + 53 L-isoleucine + 34 L-lysine + 24 L-proline + 9 L-histidine + 27 L-phenylalanine + 24 L-tyrosine  (cytoplasm)

5412. KLMA_30583_cycle_accumulation
   KLMA_30583_misf -> KLMA_30583_misf2  (endoplasmic reticulum)

5413. KLMA_30583 Mature
   KLMA_30583[Golgi] -> KLMA 30583 mature[Golgi]  (Golgi)

5414. KLMA_30595_ERAD2B
   KLMA_30595_misf -> KLMA_30595_misf_G1  (endoplasmic reticulum)

5415. KLMA_30595_ER no real function3
   KLMA_30595_misf_G1 -> KLMA_30595_misf_G2  (endoplasmic reticulum)

5416. KLMA_30595_ER no real function4
   KLMA_30595_misf_G2 -> KLMA_30595_misf_G3  (endoplasmic reticulum)

5417. KLMA 30595 GPImisfoldII
   KLMA_30595_misf_G3 -> KLMA_30595_misf_G4  (endoplasmic reticulum)

5418. KLMA_30595_Survaliancecplx formation of misfoled protein_Yos9p_Hrd3p_Hrd1p_Usa1p_Der1p
   KLMA_30595_misf_G4 -> KLMA_30595_misf_G5  (endoplasmic reticulum)

5419. KLMA 30595 ERAD sec Dsk2p Rad23p Uba1p complex
   KLMA 30595 misf G6 -> KLMA 30595 misfolding  (cytoplasm)

5420. KLMA_30595_degradation_misfolding_c
   KLMA 30595 misfolding -> KLMA 30595 subunit  (cytoplasm)

5421. r_KLMA_30595_subunit_degradation
   859 ATP + 859 H2O + KLMA 30595 subunit -> 859 H+ + 859 ADP + 859 phosphate + 29 L-glycine + 50 L-serine + 36 L-glutamate + 21 L-glutamine + 51 L-aspartate + 27 L-alanine + 36 L-asparagine + 27 L-arginine + 41 L-threonine + 14 L-cysteine + 8 L-tryptophan + 12 L-methionine + 78 L-leucine + 43 L-valine + 43 L-isoleucine + 46 L-lysine + 30 L-proline + 8 L-histidine + 37 L-phenylalanine + 25 L-tyrosine  (cytoplasm)

5422. KLMA_30595_cycle_accumulation
   KLMA_30595_misf -> KLMA_30595_misf2  (endoplasmic reticulum)

5423. KLMA_30595 Mature
   KLMA_30595[Golgi] -> KLMA 30595 mature[Golgi]  (Golgi)

5424. KLMA_30601_ERAD2B
   KLMA_30601_misf -> KLMA_30601_misf_G1  (endoplasmic reticulum)

5425. KLMA_30601_ER no real function3
   KLMA_30601_misf_G1 -> KLMA_30601_misf_G2  (endoplasmic reticulum)

5426. KLMA_30601_ER no real function4
   KLMA_30601_misf_G2 -> KLMA_30601_misf_G3  (endoplasmic reticulum)

5427. KLMA 30601 GPImisfoldII
   KLMA_30601_misf_G3 -> KLMA_30601_misf_G4  (endoplasmic reticulum)

5428. KLMA_30601_Survaliancecplx formation of misfoled protein_Yos9p_Hrd3p_Hrd1p_Usa1p_Der1p
   KLMA_30601_misf_G4 -> KLMA_30601_misf_G5  (endoplasmic reticulum)

5429. KLMA 30601 ERAD sec Dsk2p Rad23p Uba1p complex
   KLMA 30601 misf G6 -> KLMA 30601 misfolding  (cytoplasm)

5430. KLMA_30601_degradation_misfolding_c
   KLMA 30601 misfolding -> KLMA 30601 subunit  (cytoplasm)

5431. r_KLMA_30601_subunit_degradation
   718 ATP + 718 H2O + KLMA 30601 subunit -> 718 H+ + 718 ADP + 718 phosphate + 54 L-glycine + 50 L-serine + 24 L-glutamate + 12 L-glutamine + 18 L-aspartate + 49 L-alanine + 21 L-asparagine + 17 L-arginine + 33 L-threonine + 6 L-cysteine + 12 L-tryptophan + 9 L-methionine + 57 L-leucine + 28 L-valine + 44 L-isoleucine + 29 L-lysine + 19 L-proline + 5 L-histidine + 45 L-phenylalanine + 22 L-tyrosine  (cytoplasm)

5432. KLMA_30601_cycle_accumulation
   KLMA_30601_misf -> KLMA_30601_misf2  (endoplasmic reticulum)

5433. KLMA_30601 Mature
   KLMA_30601[Golgi] -> KLMA 30601 mature[Golgi]  (Golgi)

5434. KLMA_30607_ERAD2B
   KLMA_30607_misf -> KLMA_30607_misf_G1  (endoplasmic reticulum)

5435. KLMA_30607_ER no real function3
   KLMA_30607_misf_G1 -> KLMA_30607_misf_G2  (endoplasmic reticulum)

5436. KLMA_30607_ER no real function4
   KLMA_30607_misf_G2 -> KLMA_30607_misf_G3  (endoplasmic reticulum)

5437. KLMA 30607 GPImisfoldII
   KLMA_30607_misf_G3 -> KLMA_30607_misf_G4  (endoplasmic reticulum)

5438. KLMA_30607_Survaliancecplx formation of misfoled protein_Yos9p_Hrd3p_Hrd1p_Usa1p_Der1p
   KLMA_30607_misf_G4 -> KLMA_30607_misf_G5  (endoplasmic reticulum)

5439. KLMA 30607 ERAD sec Dsk2p Rad23p Uba1p complex
   KLMA 30607 misf G6 -> KLMA 30607 misfolding  (cytoplasm)

5440. KLMA_30607_degradation_misfolding_c
   KLMA 30607 misfolding -> KLMA 30607 subunit  (cytoplasm)

5441. r_KLMA_30607_subunit_degradation
   877 ATP + 877 H2O + KLMA 30607 subunit -> 877 H+ + 877 ADP + 877 phosphate + 50 L-glycine + 76 L-serine + 26 L-glutamate + 22 L-glutamine + 31 L-aspartate + 35 L-alanine + 30 L-asparagine + 31 L-arginine + 36 L-threonine + 5 L-cysteine + 15 L-tryptophan + 19 L-methionine + 67 L-leucine + 47 L-valine + 55 L-isoleucine + 31 L-lysine + 32 L-proline + 13 L-histidine + 32 L-phenylalanine + 23 L-tyrosine  (cytoplasm)

5442. KLMA_30607_cycle_accumulation
   KLMA_30607_misf -> KLMA_30607_misf2  (endoplasmic reticulum)

5443. KLMA_30607 Mature
   KLMA_30607[Golgi] -> KLMA 30607 mature[Golgi]  (Golgi)

5444. KLMA 30617 M9 ERAD2B
   KLMA_30617_M9_misf -> KLMA_30617_M9_misf_G1  (endoplasmic reticulum)

5445. KLMA 30617 M9 GPImisfoldII
   KLMA_30617_M9_misf_G3 -> KLMA_30617_M9_misf_G4  (endoplasmic reticulum)

5446. KLMA_30617_M9_Survaliancecplx formation of misfoled protein_Yos9p_Hrd3p_Hrd1p_Usa1p_Der1p
   KLMA_30617_M9_misf_G4 -> KLMA_30617_M9_misf_G5  (endoplasmic reticulum)

5447. KLMA_30617_degradation_misfolding_c
   KLMA 30617 misfolding -> KLMA 30617 subunit  (cytoplasm)

5448. r_KLMA_30617_subunit_degradation
   491 ATP + 491 H2O + KLMA 30617 subunit -> 491 H+ + 491 ADP + 491 phosphate + 33 L-glycine + 26 L-serine + 17 L-glutamate + 14 L-glutamine + 14 L-aspartate + 27 L-alanine + 22 L-asparagine + 9 L-arginine + 13 L-threonine + 8 L-cysteine + 9 L-tryptophan + 14 L-methionine + 41 L-leucine + 32 L-valine + 26 L-isoleucine + 26 L-lysine + 8 L-proline + 3 L-histidine + 16 L-phenylalanine + 21 L-tyrosine  (cytoplasm)

5449. KLMA 30617 M9 cycle accumulation
   KLMA_30617_M9_misf -> KLMA_30617_M9_misf2  (endoplasmic reticulum)

5450. KLMA 30617 M8 GLNG Golgi N linked glycosylation I sec Och1p complex
   2 GDP-alpha-D-mannose[Golgi] + KLMA 30617 M8[Golgi] -> 2 GDP[Golgi] + KLMA 30617 M8 GNG G1[Golgi]  (Golgi)

5451. KLMA 30617 M8 GLNG Golgi N linked glycosylation II sec MPOLI complex
   2 GDP-alpha-D-mannose[Golgi] + KLMA 30617 M8 GNG G1[Golgi] -> 2 GDP[Golgi] + KLMA 30617 M8 GNG G2[Golgi]  (Golgi)

5452. KLMA 30617 M8 GLNG Golgi N linked glycosylation III sec MPoLII complex
   15.6 GDP-alpha-D-mannose[Golgi] + KLMA 30617 M8 GNG G2[Golgi] -> 15.6 GDP[Golgi] + KLMA 30617 M8 GNG G3[Golgi]  (Golgi)

5453. KLMA 30617 M8 GLNG Golgi N linked glycosylation II sec Mnn1p Mnn2p Mnn5p complex
   2 GDP-alpha-D-mannose[Golgi] + KLMA 30617 M8 GNG G3[Golgi] -> 2 GDP[Golgi] + KLMA 30617 M8 GNG G4[Golgi]  (Golgi)

5454. KLMA_30617_M8_GNG_G4 Mature
   KLMA 30617 M8 GNG G4[Golgi] -> KLMA 30617 M8 GNG G4 mature[Golgi]  (Golgi)

5455. KLMA_30631 folding into m
   KLMA 30631 peptide -> KLMA 30631 folding  (mitochondrion)

5456. KLMA_30631 Misfolding
   KLMA 30631 folding -> KLMA 30631 misfolding  (mitochondrion)

5457. KLMA_30631 Misfolding
   KLMA 30631 misfolding -> KLMA 30631 subunit  (mitochondrion)

5458. KLMA_30640 folding into p
   KLMA 30640 peptide -> KLMA 30640 folding  (peroxisome)

5459. KLMA_30640 Misfolding
   KLMA 30640 folding -> KLMA 30640 misfolding  (peroxisome)

5460. KLMA_30640 Misfolding
   KLMA 30640 misfolding -> KLMA 30640 subunit  (peroxisome)

5461. KLMA_30654 folding into m
   KLMA 30654 peptide -> KLMA 30654 folding  (mitochondrion)

5462. KLMA_30654 Misfolding
   KLMA 30654 folding -> KLMA 30654 misfolding  (mitochondrion)

5463. KLMA_30654 Misfolding
   KLMA 30654 misfolding -> KLMA 30654 subunit  (mitochondrion)

5464. KLMA_30672 folding into v
   KLMA 30672 peptide -> KLMA 30672 folding  (vacuole)

5465. KLMA_30672 Misfolding
   KLMA 30672 folding -> KLMA 30672 misfolding  (vacuole)

5466. KLMA_30672 Misfolding
   KLMA 30672 misfolding -> KLMA 30672 subunit  (vacuole)

5467. KLMA_30679 folding into m
   KLMA 30679 peptide -> KLMA 30679 folding  (mitochondrion)

5468. KLMA_30679 Misfolding
   KLMA 30679 folding -> KLMA 30679 misfolding  (mitochondrion)

5469. KLMA_30679 Misfolding
   KLMA 30679 misfolding -> KLMA 30679 subunit  (mitochondrion)

5470. KLMA_30695 folding into m
   KLMA 30695 peptide -> KLMA 30695 folding  (mitochondrion)

5471. KLMA_30695 Misfolding
   KLMA 30695 folding -> KLMA 30695 misfolding  (mitochondrion)

5472. KLMA_30695 Misfolding
   KLMA 30695 misfolding -> KLMA 30695 subunit  (mitochondrion)

5473. KLMA_30722 folding into m
   KLMA 30722 peptide -> KLMA 30722 folding  (mitochondrion)

5474. KLMA_30722 Misfolding
   KLMA 30722 folding -> KLMA 30722 misfolding  (mitochondrion)

5475. KLMA_30722 Misfolding
   KLMA 30722 misfolding -> KLMA 30722 subunit  (mitochondrion)

5476. KLMA_30728_ERAD2B
   KLMA_30728_misf -> KLMA_30728_misf_G1  (endoplasmic reticulum)

5477. KLMA_30728_ER no real function3
   KLMA_30728_misf_G1 -> KLMA_30728_misf_G2  (endoplasmic reticulum)

5478. KLMA_30728_ER no real function4
   KLMA_30728_misf_G2 -> KLMA_30728_misf_G3  (endoplasmic reticulum)

5479. KLMA 30728 GPImisfoldII
   KLMA_30728_misf_G3 -> KLMA_30728_misf_G4  (endoplasmic reticulum)

5480. KLMA_30728_Survaliancecplx formation of misfoled protein_Yos9p_Hrd3p_Hrd1p_Usa1p_Der1p
   KLMA_30728_misf_G4 -> KLMA_30728_misf_G5  (endoplasmic reticulum)

5481. KLMA 30728 ERAD sec Dsk2p Rad23p Uba1p complex
   KLMA 30728 misf G6 -> KLMA 30728 misfolding  (cytoplasm)

5482. KLMA_30728_degradation_misfolding_c
   KLMA 30728 misfolding -> KLMA 30728 subunit  (cytoplasm)

5483. r_KLMA_30728_subunit_degradation
   735 ATP + 735 H2O + KLMA 30728 subunit -> 735 H+ + 735 ADP + 735 phosphate + 41 L-glycine + 49 L-serine + 32 L-glutamate + 13 L-glutamine + 14 L-aspartate + 48 L-alanine + 24 L-asparagine + 20 L-arginine + 29 L-threonine + 11 L-cysteine + 9 L-tryptophan + 23 L-methionine + 43 L-leucine + 45 L-valine + 34 L-isoleucine + 29 L-lysine + 23 L-proline + 10 L-histidine + 41 L-phenylalanine + 29 L-tyrosine  (cytoplasm)

5484. KLMA_30728_cycle_accumulation
   KLMA_30728_misf -> KLMA_30728_misf2  (endoplasmic reticulum)

5485. KLMA_30728 Mature
   KLMA_30728[Golgi] -> KLMA 30728 mature[Golgi]  (Golgi)

5486. KLMA 40003 GPI G6 OG M1 M9 ERAD2B
   KLMA_40003_GPI_G6_OG_M1_M9_misf -> KLMA_40003_GPI_G6_OG_M1_M9_misf_G1  (endoplasmic reticulum)

5487. KLMA_40003_GPI_G6_OG_M1_M9_Survaliancecplx formation of misfoled protein_Yos9p_Hrd3p_Hrd1p_Usa1p_Der1p
   KLMA_40003_GPI_G6_OG_M1_M9_misf_G4 -> KLMA_40003_GPI_G6_OG_M1_M9_misf_G5  (endoplasmic reticulum)

5488. KLMA_40003_degradation_misfolding_c
   KLMA 40003 misfolding -> KLMA 40003 subunit  (cytoplasm)

5489. r_KLMA_40003_subunit_degradation
   596 ATP + 596 H2O + KLMA 40003 subunit -> 596 H+ + 596 ADP + 596 phosphate + 21 L-glycine + 53 L-serine + 17 L-glutamate + 11 L-glutamine + 38 L-aspartate + 40 L-alanine + 37 L-asparagine + 9 L-arginine + 44 L-threonine + L-cysteine + 6 L-tryptophan + 7 L-methionine + 39 L-leucine + 25 L-valine + 24 L-isoleucine + 23 L-lysine + 18 L-proline + 9 L-histidine + 18 L-phenylalanine + 20 L-tyrosine  (cytoplasm)

5490. KLMA 40003 GPI G6 OG M1 M9 cycle accumulation
   KLMA_40003_GPI_G6_OG_M1_M9_misf -> KLMA_40003_GPI_G6_OG_M1_M9_misf2  (endoplasmic reticulum)

5491. KLMA 40003 GPI G6 OG M1 M8 GLNG Golgi N linked glycosylation I sec Och1p complex
   11 GDP-alpha-D-mannose[Golgi] + KLMA 40003 GPI G6 OG M1 M8[Golgi] -> 11 GDP[Golgi] + KLMA 40003 GPI G6 OG M1 M8 GNG G1[Golgi]  (Golgi)

5492. KLMA 40003 GPI G6 OG M1 M8 GLNG Golgi N linked glycosylation II sec MPOLI complex
   11 GDP-alpha-D-mannose[Golgi] + KLMA 40003 GPI G6 OG M1 M8 GNG G1[Golgi] -> 11 GDP[Golgi] + KLMA 40003 GPI G6 OG M1 M8 GNG G2[Golgi]  (Golgi)

5493. KLMA 40003 GPI G6 OG M1 M8 GLNG Golgi N linked glycosylation III sec MPoLII complex
   85.8 GDP-alpha-D-mannose[Golgi] + KLMA 40003 GPI G6 OG M1 M8 GNG G2[Golgi] -> 85.8 GDP[Golgi] + KLMA 40003 GPI G6 OG M1 M8 GNG G3[Golgi]  (Golgi)

5494. KLMA 40003 GPI G6 OG M1 M8 GLNG Golgi N linked glycosylation II sec Mnn1p Mnn2p Mnn5p complex
   11 GDP-alpha-D-mannose[Golgi] + KLMA 40003 GPI G6 OG M1 M8 GNG G3[Golgi] -> 11 GDP[Golgi] + KLMA 40003 GPI G6 OG M1 M8 GNG G4[Golgi]  (Golgi)

5495. KLMA 40003 GPI G6 OG M1 M8 GNG G4 GLOG Golgi O linked manosylation I sec Kre2p ktr1p ktr3p complex
   6 GDP-alpha-D-mannose[Golgi] + KLMA 40003 GPI G6 OG M1 M8 GNG G4[Golgi] -> 6 GDP[Golgi] + KLMA 40003 GPI G6 OG M1 M8 GNG G4 GOG G1[Golgi]  (Golgi)

5496. KLMA 40003 GPI G6 OG M1 M8 GNG G4 GLOG Golgi O linked manosylation II sec Mnn1p complex
   4 GDP-alpha-D-mannose[Golgi] + KLMA 40003 GPI G6 OG M1 M8 GNG G4 GOG G1[Golgi] -> 4 GDP[Golgi] + KLMA 40003 GPI G6 OG M1 M8 GNG G4 GOG G2[Golgi]  (Golgi)

5497. KLMA_40003_GPI_G6_OG_M1_M8_GNG_G4_GOG_G2 Mature
   KLMA 40003 GPI G6 OG M1 M8 GNG G4 GOG G2[Golgi] -> KLMA 40003 GPI G6 OG M1 M8 GNG G4 GOG G2 mature[Golgi]  (Golgi)

5498. KLMA_40006_ERAD2B
   KLMA_40006_misf -> KLMA_40006_misf_G1  (endoplasmic reticulum)

5499. KLMA_40006_ER no real function3
   KLMA_40006_misf_G1 -> KLMA_40006_misf_G2  (endoplasmic reticulum)

5500. KLMA_40006_ER no real function4
   KLMA_40006_misf_G2 -> KLMA_40006_misf_G3  (endoplasmic reticulum)

5501. KLMA 40006 GPImisfoldII
   KLMA_40006_misf_G3 -> KLMA_40006_misf_G4  (endoplasmic reticulum)

5502. KLMA_40006_Survaliancecplx formation of misfoled protein_Yos9p_Hrd3p_Hrd1p_Usa1p_Der1p
   KLMA_40006_misf_G4 -> KLMA_40006_misf_G5  (endoplasmic reticulum)

5503. KLMA 40006 ERAD sec Dsk2p Rad23p Uba1p complex
   KLMA 40006 misf G6 -> KLMA 40006 misfolding  (cytoplasm)

5504. KLMA_40006_degradation_misfolding_c
   KLMA 40006 misfolding -> KLMA 40006 subunit  (cytoplasm)

5505. r_KLMA_40006_subunit_degradation
   661 ATP + 661 H2O + KLMA 40006 subunit -> 661 H+ + 661 ADP + 661 phosphate + 39 L-glycine + 43 L-serine + 27 L-glutamate + 12 L-glutamine + 16 L-aspartate + 37 L-alanine + 24 L-asparagine + 20 L-arginine + 32 L-threonine + 9 L-cysteine + 6 L-tryptophan + 14 L-methionine + 54 L-leucine + 27 L-valine + 42 L-isoleucine + 29 L-lysine + 14 L-proline + 3 L-histidine + 32 L-phenylalanine + 30 L-tyrosine  (cytoplasm)

5506. KLMA_40006_cycle_accumulation
   KLMA_40006_misf -> KLMA_40006_misf2  (endoplasmic reticulum)

5507. KLMA_40006 Mature
   KLMA_40006[Golgi] -> KLMA 40006 mature[Golgi]  (Golgi)

5508. KLMA 40009 M9 ERAD2B
   KLMA_40009_M9_misf -> KLMA_40009_M9_misf_G1  (endoplasmic reticulum)

5509. KLMA 40009 M9 GPImisfoldII
   KLMA_40009_M9_misf_G3 -> KLMA_40009_M9_misf_G4  (endoplasmic reticulum)

5510. KLMA_40009_M9_Survaliancecplx formation of misfoled protein_Yos9p_Hrd3p_Hrd1p_Usa1p_Der1p
   KLMA_40009_M9_misf_G4 -> KLMA_40009_M9_misf_G5  (endoplasmic reticulum)

5511. KLMA_40009_degradation_misfolding_c
   KLMA 40009 misfolding -> KLMA 40009 subunit  (cytoplasm)

5512. r_KLMA_40009_subunit_degradation
   871 ATP + 871 H2O + KLMA 40009 subunit -> 871 H+ + 871 ADP + 871 phosphate + 53 L-glycine + 65 L-serine + 25 L-glutamate + 9 L-glutamine + 22 L-aspartate + 63 L-alanine + 29 L-asparagine + 19 L-arginine + 38 L-threonine + 10 L-cysteine + 16 L-tryptophan + 15 L-methionine + 66 L-leucine + 58 L-valine + 56 L-isoleucine + 28 L-lysine + 18 L-proline + 9 L-histidine + 50 L-phenylalanine + 22 L-tyrosine  (cytoplasm)

5513. KLMA 40009 M9 cycle accumulation
   KLMA_40009_M9_misf -> KLMA_40009_M9_misf2  (endoplasmic reticulum)

5514. KLMA 40009 M8 GLNG Golgi N linked glycosylation I sec Och1p complex
   2 GDP-alpha-D-mannose[Golgi] + KLMA 40009 M8[Golgi] -> 2 GDP[Golgi] + KLMA 40009 M8 GNG G1[Golgi]  (Golgi)

5515. KLMA 40009 M8 GLNG Golgi N linked glycosylation II sec MPOLI complex
   2 GDP-alpha-D-mannose[Golgi] + KLMA 40009 M8 GNG G1[Golgi] -> 2 GDP[Golgi] + KLMA 40009 M8 GNG G2[Golgi]  (Golgi)

5516. KLMA 40009 M8 GLNG Golgi N linked glycosylation III sec MPoLII complex
   15.6 GDP-alpha-D-mannose[Golgi] + KLMA 40009 M8 GNG G2[Golgi] -> 15.6 GDP[Golgi] + KLMA 40009 M8 GNG G3[Golgi]  (Golgi)

5517. KLMA 40009 M8 GLNG Golgi N linked glycosylation II sec Mnn1p Mnn2p Mnn5p complex
   2 GDP-alpha-D-mannose[Golgi] + KLMA 40009 M8 GNG G3[Golgi] -> 2 GDP[Golgi] + KLMA 40009 M8 GNG G4[Golgi]  (Golgi)

5518. KLMA_40009_M8_GNG_G4 Mature
   KLMA 40009 M8 GNG G4[Golgi] -> KLMA 40009 M8 GNG G4 mature[Golgi]  (Golgi)

5519. KLMA 40019 M9 ERAD2B
   KLMA_40019_M9_misf -> KLMA_40019_M9_misf_G1  (endoplasmic reticulum)

5520. KLMA 40019 M9 GPImisfoldII
   KLMA_40019_M9_misf_G3 -> KLMA_40019_M9_misf_G4  (endoplasmic reticulum)

5521. KLMA_40019_M9_Survaliancecplx formation of misfoled protein_Yos9p_Hrd3p_Hrd1p_Usa1p_Der1p
   KLMA_40019_M9_misf_G4 -> KLMA_40019_M9_misf_G5  (endoplasmic reticulum)

5522. KLMA_40019_degradation_misfolding_c
   KLMA 40019 misfolding -> KLMA 40019 subunit  (cytoplasm)

5523. r_KLMA_40019_subunit_degradation
   702 ATP + 702 H2O + KLMA 40019 subunit -> 702 H+ + 702 ADP + 702 phosphate + 27 L-glycine + 44 L-serine + 24 L-glutamate + 18 L-glutamine + 17 L-aspartate + 38 L-alanine + 26 L-asparagine + 12 L-arginine + 35 L-threonine + 9 L-cysteine + 13 L-tryptophan + 10 L-methionine + 59 L-leucine + 43 L-valine + 51 L-isoleucine + 32 L-lysine + 19 L-proline + 6 L-histidine + 36 L-phenylalanine + 22 L-tyrosine  (cytoplasm)

5524. KLMA 40019 M9 cycle accumulation
   KLMA_40019_M9_misf -> KLMA_40019_M9_misf2  (endoplasmic reticulum)

5525. KLMA 40019 M8 GLNG Golgi N linked glycosylation I sec Och1p complex
   6 GDP-alpha-D-mannose[Golgi] + KLMA 40019 M8[Golgi] -> 6 GDP[Golgi] + KLMA 40019 M8 GNG G1[Golgi]  (Golgi)

5526. KLMA 40019 M8 GLNG Golgi N linked glycosylation II sec MPOLI complex
   6 GDP-alpha-D-mannose[Golgi] + KLMA 40019 M8 GNG G1[Golgi] -> 6 GDP[Golgi] + KLMA 40019 M8 GNG G2[Golgi]  (Golgi)

5527. KLMA 40019 M8 GLNG Golgi N linked glycosylation III sec MPoLII complex
   46.8 GDP-alpha-D-mannose[Golgi] + KLMA 40019 M8 GNG G2[Golgi] -> 46.8 GDP[Golgi] + KLMA 40019 M8 GNG G3[Golgi]  (Golgi)

5528. KLMA 40019 M8 GLNG Golgi N linked glycosylation II sec Mnn1p Mnn2p Mnn5p complex
   6 GDP-alpha-D-mannose[Golgi] + KLMA 40019 M8 GNG G3[Golgi] -> 6 GDP[Golgi] + KLMA 40019 M8 GNG G4[Golgi]  (Golgi)

5529. KLMA_40019_M8_GNG_G4 Mature
   KLMA 40019 M8 GNG G4[Golgi] -> KLMA 40019 M8 GNG G4 mature[Golgi]  (Golgi)

5530. KLMA_40047 folding into m
   KLMA 40047 peptide -> KLMA 40047 folding  (mitochondrion)

5531. KLMA_40047 Misfolding
   KLMA 40047 folding -> KLMA 40047 misfolding  (mitochondrion)

5532. KLMA_40047 Misfolding
   KLMA 40047 misfolding -> KLMA 40047 subunit  (mitochondrion)

5533. KLMA 40070 GPI G6 M9 ERAD2B
   KLMA_40070_GPI_G6_M9_misf -> KLMA_40070_GPI_G6_M9_misf_G1  (endoplasmic reticulum)

5534. KLMA_40070_GPI_G6_M9_Survaliancecplx formation of misfoled protein_Yos9p_Hrd3p_Hrd1p_Usa1p_Der1p
   KLMA_40070_GPI_G6_M9_misf_G4 -> KLMA_40070_GPI_G6_M9_misf_G5  (endoplasmic reticulum)

5535. KLMA_40070_degradation_misfolding_c
   KLMA 40070 misfolding -> KLMA 40070 subunit  (cytoplasm)

5536. r_KLMA_40070_subunit_degradation
   600 ATP + 600 H2O + KLMA 40070 subunit -> 600 H+ + 600 ADP + 600 phosphate + 29 L-glycine + 40 L-serine + 19 L-glutamate + 11 L-glutamine + 14 L-aspartate + 40 L-alanine + 13 L-asparagine + 7 L-arginine + 27 L-threonine + 7 L-cysteine + 5 L-tryptophan + 11 L-methionine + 58 L-leucine + 41 L-valine + 47 L-isoleucine + 22 L-lysine + 18 L-proline + 6 L-histidine + 29 L-phenylalanine + 19 L-tyrosine  (cytoplasm)

5537. KLMA 40070 GPI G6 M9 cycle accumulation
   KLMA_40070_GPI_G6_M9_misf -> KLMA_40070_GPI_G6_M9_misf2  (endoplasmic reticulum)

5538. KLMA 40070 GPI G6 M8 GLNG Golgi N linked glycosylation I sec Och1p complex
   4 GDP-alpha-D-mannose[Golgi] + KLMA 40070 GPI G6 M8[Golgi] -> 4 GDP[Golgi] + KLMA 40070 GPI G6 M8 GNG G1[Golgi]  (Golgi)

5539. KLMA 40070 GPI G6 M8 GLNG Golgi N linked glycosylation II sec MPOLI complex
   4 GDP-alpha-D-mannose[Golgi] + KLMA 40070 GPI G6 M8 GNG G1[Golgi] -> 4 GDP[Golgi] + KLMA 40070 GPI G6 M8 GNG G2[Golgi]  (Golgi)

5540. KLMA 40070 GPI G6 M8 GLNG Golgi N linked glycosylation III sec MPoLII complex
   31.2 GDP-alpha-D-mannose[Golgi] + KLMA 40070 GPI G6 M8 GNG G2[Golgi] -> 31.2 GDP[Golgi] + KLMA 40070 GPI G6 M8 GNG G3[Golgi]  (Golgi)

5541. KLMA 40070 GPI G6 M8 GLNG Golgi N linked glycosylation II sec Mnn1p Mnn2p Mnn5p complex
   4 GDP-alpha-D-mannose[Golgi] + KLMA 40070 GPI G6 M8 GNG G3[Golgi] -> 4 GDP[Golgi] + KLMA 40070 GPI G6 M8 GNG G4[Golgi]  (Golgi)

5542. KLMA_40070_GPI_G6_M8_GNG_G4 Mature
   KLMA 40070 GPI G6 M8 GNG G4[Golgi] -> KLMA 40070 GPI G6 M8 GNG G4 mature[Golgi]  (Golgi)

5543. KLMA_40083 folding into p
   KLMA 40083 peptide -> KLMA 40083 folding  (peroxisome)

5544. KLMA_40083 Misfolding
   KLMA 40083 folding -> KLMA 40083 misfolding  (peroxisome)

5545. KLMA_40083 Misfolding
   KLMA 40083 misfolding -> KLMA 40083 subunit  (peroxisome)

5546. KLMA 40084 M9 ERAD2B
   KLMA_40084_M9_misf -> KLMA_40084_M9_misf_G1  (endoplasmic reticulum)

5547. KLMA 40084 M9 GPImisfoldII
   KLMA_40084_M9_misf_G3 -> KLMA_40084_M9_misf_G4  (endoplasmic reticulum)

5548. KLMA_40084_M9_Survaliancecplx formation of misfoled protein_Yos9p_Hrd3p_Hrd1p_Usa1p_Der1p
   KLMA_40084_M9_misf_G4 -> KLMA_40084_M9_misf_G5  (endoplasmic reticulum)

5549. KLMA_40084_degradation_misfolding_c
   KLMA 40084 misfolding -> KLMA 40084 subunit  (cytoplasm)

5550. r_KLMA_40084_subunit_degradation
   712 ATP + 712 H2O + KLMA 40084 subunit -> 712 H+ + 712 ADP + 712 phosphate + 44 L-glycine + 65 L-serine + 10 L-glutamate + 20 L-glutamine + 18 L-aspartate + 26 L-alanine + 14 L-asparagine + 17 L-arginine + 39 L-threonine + 11 L-cysteine + 11 L-tryptophan + 14 L-methionine + 83 L-leucine + 42 L-valine + 40 L-isoleucine + 17 L-lysine + 19 L-proline + 11 L-histidine + 33 L-phenylalanine + 15 L-tyrosine  (cytoplasm)

5551. KLMA 40084 M9 cycle accumulation
   KLMA_40084_M9_misf -> KLMA_40084_M9_misf2  (endoplasmic reticulum)

5552. KLMA 40084 M8 GLNG Golgi N linked glycosylation I sec Och1p complex
   4 GDP-alpha-D-mannose[Golgi] + KLMA 40084 M8[Golgi] -> 4 GDP[Golgi] + KLMA 40084 M8 GNG G1[Golgi]  (Golgi)

5553. KLMA 40084 M8 GLNG Golgi N linked glycosylation II sec MPOLI complex
   4 GDP-alpha-D-mannose[Golgi] + KLMA 40084 M8 GNG G1[Golgi] -> 4 GDP[Golgi] + KLMA 40084 M8 GNG G2[Golgi]  (Golgi)

5554. KLMA 40084 M8 GLNG Golgi N linked glycosylation III sec MPoLII complex
   31.2 GDP-alpha-D-mannose[Golgi] + KLMA 40084 M8 GNG G2[Golgi] -> 31.2 GDP[Golgi] + KLMA 40084 M8 GNG G3[Golgi]  (Golgi)

5555. KLMA 40084 M8 GLNG Golgi N linked glycosylation II sec Mnn1p Mnn2p Mnn5p complex
   4 GDP-alpha-D-mannose[Golgi] + KLMA 40084 M8 GNG G3[Golgi] -> 4 GDP[Golgi] + KLMA 40084 M8 GNG G4[Golgi]  (Golgi)

5556. KLMA_40084_M8_GNG_G4 Mature
   KLMA 40084 M8 GNG G4[Golgi] -> KLMA 40084 M8 GNG G4 mature[Golgi]  (Golgi)

5557. KLMA 40087 OG M1 M9 ERAD2B
   KLMA_40087_OG_M1_M9_misf -> KLMA_40087_OG_M1_M9_misf_G1  (endoplasmic reticulum)

5558. KLMA 40087 OG M1 M9 GPImisfoldII
   KLMA_40087_OG_M1_M9_misf_G3 -> KLMA_40087_OG_M1_M9_misf_G4  (endoplasmic reticulum)

5559. KLMA_40087_OG_M1_M9_Survaliancecplx formation of misfoled protein_Yos9p_Hrd3p_Hrd1p_Usa1p_Der1p
   KLMA_40087_OG_M1_M9_misf_G4 -> KLMA_40087_OG_M1_M9_misf_G5  (endoplasmic reticulum)

5560. KLMA_40087_degradation_misfolding_c
   KLMA 40087 misfolding -> KLMA 40087 subunit  (cytoplasm)

5561. r_KLMA_40087_subunit_degradation
   777 ATP + 777 H2O + KLMA 40087 subunit -> 777 H+ + 777 ADP + 777 phosphate + 40 L-glycine + 47 L-serine + 18 L-glutamate + 24 L-glutamine + 20 L-aspartate + 59 L-alanine + 11 L-asparagine + 23 L-arginine + 37 L-threonine + 9 L-cysteine + 21 L-tryptophan + 13 L-methionine + 63 L-leucine + 53 L-valine + 41 L-isoleucine + 26 L-lysine + 23 L-proline + 8 L-histidine + 31 L-phenylalanine + 32 L-tyrosine  (cytoplasm)

5562. KLMA 40087 OG M1 M9 cycle accumulation
   KLMA_40087_OG_M1_M9_misf -> KLMA_40087_OG_M1_M9_misf2  (endoplasmic reticulum)

5563. KLMA 40087 OG M1 M8 GLNG Golgi N linked glycosylation I sec Och1p complex
   GDP-alpha-D-mannose[Golgi] + KLMA 40087 OG M1 M8[Golgi] -> GDP[Golgi] + KLMA 40087 OG M1 M8 GNG G1[Golgi]  (Golgi)

5564. KLMA 40087 OG M1 M8 GLNG Golgi N linked glycosylation II sec MPOLI complex
   GDP-alpha-D-mannose[Golgi] + KLMA 40087 OG M1 M8 GNG G1[Golgi] -> GDP[Golgi] + KLMA 40087 OG M1 M8 GNG G2[Golgi]  (Golgi)

5565. KLMA 40087 OG M1 M8 GLNG Golgi N linked glycosylation III sec MPoLII complex
   7.8 GDP-alpha-D-mannose[Golgi] + KLMA 40087 OG M1 M8 GNG G2[Golgi] -> 7.8 GDP[Golgi] + KLMA 40087 OG M1 M8 GNG G3[Golgi]  (Golgi)

5566. KLMA 40087 OG M1 M8 GLNG Golgi N linked glycosylation II sec Mnn1p Mnn2p Mnn5p complex
   GDP-alpha-D-mannose[Golgi] + KLMA 40087 OG M1 M8 GNG G3[Golgi] -> GDP[Golgi] + KLMA 40087 OG M1 M8 GNG G4[Golgi]  (Golgi)

5567. KLMA 40087 OG M1 M8 GNG G4 GLOG Golgi O linked manosylation I sec Kre2p ktr1p ktr3p complex
   3 GDP-alpha-D-mannose[Golgi] + KLMA 40087 OG M1 M8 GNG G4[Golgi] -> 3 GDP[Golgi] + KLMA 40087 OG M1 M8 GNG G4 GOG G1[Golgi]  (Golgi)

5568. KLMA 40087 OG M1 M8 GNG G4 GLOG Golgi O linked manosylation II sec Mnn1p complex
   2 GDP-alpha-D-mannose[Golgi] + KLMA 40087 OG M1 M8 GNG G4 GOG G1[Golgi] -> 2 GDP[Golgi] + KLMA 40087 OG M1 M8 GNG G4 GOG G2[Golgi]  (Golgi)

5569. KLMA_40087_OG_M1_M8_GNG_G4_GOG_G2 Mature
   KLMA 40087 OG M1 M8 GNG G4 GOG G2[Golgi] -> KLMA 40087 OG M1 M8 GNG G4 GOG G2 mature[Golgi]  (Golgi)

5570. KLMA_40096_ERAD2B
   KLMA_40096_misf -> KLMA_40096_misf_G1  (endoplasmic reticulum)

5571. KLMA_40096_ER no real function3
   KLMA_40096_misf_G1 -> KLMA_40096_misf_G2  (endoplasmic reticulum)

5572. KLMA_40096_ER no real function4
   KLMA_40096_misf_G2 -> KLMA_40096_misf_G3  (endoplasmic reticulum)

5573. KLMA 40096 GPImisfoldII
   KLMA_40096_misf_G3 -> KLMA_40096_misf_G4  (endoplasmic reticulum)

5574. KLMA_40096_Survaliancecplx formation of misfoled protein_Yos9p_Hrd3p_Hrd1p_Usa1p_Der1p
   KLMA_40096_misf_G4 -> KLMA_40096_misf_G5  (endoplasmic reticulum)

5575. KLMA 40096 ERAD sec Dsk2p Rad23p Uba1p complex
   KLMA 40096 misf G6 -> KLMA 40096 misfolding  (cytoplasm)

5576. KLMA_40096_degradation_misfolding_c
   KLMA 40096 misfolding -> KLMA 40096 subunit  (cytoplasm)

5577. r_KLMA_40096_subunit_degradation
   748 ATP + 748 H2O + KLMA 40096 subunit -> 748 H+ + 748 ADP + 748 phosphate + 45 L-glycine + 38 L-serine + 22 L-glutamate + 14 L-glutamine + 19 L-aspartate + 50 L-alanine + 22 L-asparagine + 20 L-arginine + 33 L-threonine + 7 L-cysteine + 8 L-tryptophan + 15 L-methionine + 53 L-leucine + 38 L-valine + 51 L-isoleucine + 17 L-lysine + 37 L-proline + 10 L-histidine + 48 L-phenylalanine + 30 L-tyrosine  (cytoplasm)

5578. KLMA_40096_cycle_accumulation
   KLMA_40096_misf -> KLMA_40096_misf2  (endoplasmic reticulum)

5579. KLMA_40096 Mature
   KLMA_40096[Golgi] -> KLMA 40096 mature[Golgi]  (Golgi)

5580. KLMA_40103_ERAD2B
   KLMA_40103_misf -> KLMA_40103_misf_G1  (endoplasmic reticulum)

5581. KLMA_40103_ER no real function3
   KLMA_40103_misf_G1 -> KLMA_40103_misf_G2  (endoplasmic reticulum)

5582. KLMA_40103_ER no real function4
   KLMA_40103_misf_G2 -> KLMA_40103_misf_G3  (endoplasmic reticulum)

5583. KLMA 40103 GPImisfoldII
   KLMA_40103_misf_G3 -> KLMA_40103_misf_G4  (endoplasmic reticulum)

5584. KLMA 40103 sec Cue1p Ubc6p Ubc7p Hrd1p Hrd3p Der1p complex
   KLMA_40103_misf_G4 -> KLMA_40103_misf_G5  (endoplasmic reticulum)

5585. KLMA_40103_ERADM2_sec_Cue1p_Ubc6p_Ubc7p_Doa10p_complex
   KLMA_40103_misf_G4 -> KLMA_40103_misf_G5  (endoplasmic reticulum)

5586. KLMA 40103 ERAD sec Dsk2p Rad23p Uba1p complex
   KLMA 40103 misf G6 -> KLMA 40103 misfolding  (cytoplasm)

5587. KLMA_40103_degradation_misfolding_c
   KLMA 40103 misfolding -> KLMA 40103 subunit  (cytoplasm)

5588. r_KLMA_40103_subunit_degradation
   1163 ATP + 1163 H2O + KLMA 40103 subunit -> 1163 H+ + 1163 ADP + 1163 phosphate + 48 L-glycine + 78 L-serine + 33 L-glutamate + 25 L-glutamine + 47 L-aspartate + 46 L-alanine + 52 L-asparagine + 30 L-arginine + 55 L-threonine + 15 L-cysteine + 23 L-tryptophan + 18 L-methionine + 79 L-leucine + 69 L-valine + 55 L-isoleucine + 56 L-lysine + 30 L-proline + 27 L-histidine + 63 L-phenylalanine + 47 L-tyrosine  (cytoplasm)

5589. KLMA_40103_cycle_accumulation
   KLMA_40103_misf -> KLMA_40103_misf2  (endoplasmic reticulum)

5590. KLMA_40103 Mature
   KLMA_40103[Golgi] -> KLMA 40103 mature[Golgi]  (Golgi)

5591. KLMA_40110 folding into m
   KLMA 40110 peptide -> KLMA 40110 folding  (mitochondrion)

5592. KLMA_40110 Misfolding
   KLMA 40110 folding -> KLMA 40110 misfolding  (mitochondrion)

5593. KLMA_40110 Misfolding
   KLMA 40110 misfolding -> KLMA 40110 subunit  (mitochondrion)

5594. KLMA_40111_ERAD2B
   KLMA_40111_misf -> KLMA_40111_misf_G1  (endoplasmic reticulum)

5595. KLMA_40111_ER no real function3
   KLMA_40111_misf_G1 -> KLMA_40111_misf_G2  (endoplasmic reticulum)

5596. KLMA_40111_ER no real function4
   KLMA_40111_misf_G2 -> KLMA_40111_misf_G3  (endoplasmic reticulum)

5597. KLMA 40111 GPImisfoldII
   KLMA_40111_misf_G3 -> KLMA_40111_misf_G4  (endoplasmic reticulum)

5598. KLMA_40111_Survaliancecplx formation of misfoled protein_Yos9p_Hrd3p_Hrd1p_Usa1p_Der1p
   KLMA_40111_misf_G4 -> KLMA_40111_misf_G5  (endoplasmic reticulum)

5599. KLMA 40111 ERAD sec Dsk2p Rad23p Uba1p complex
   KLMA 40111 misf G6 -> KLMA 40111 misfolding  (cytoplasm)

5600. KLMA_40111_degradation_misfolding_c
   KLMA 40111 misfolding -> KLMA 40111 subunit  (cytoplasm)

5601. r_KLMA_40111_subunit_degradation
   499 ATP + 499 H2O + KLMA 40111 subunit -> 499 H+ + 499 ADP + 499 phosphate + 14 L-glycine + 24 L-serine + 20 L-glutamate + 8 L-glutamine + 16 L-aspartate + 21 L-alanine + 17 L-asparagine + 11 L-arginine + 23 L-threonine + 2 L-cysteine + 8 L-tryptophan + 8 L-methionine + 39 L-leucine + 24 L-valine + 28 L-isoleucine + 27 L-lysine + 18 L-proline + 22 L-histidine + 29 L-phenylalanine + 26 L-tyrosine  (cytoplasm)

5602. KLMA_40111_cycle_accumulation
   KLMA_40111_misf -> KLMA_40111_misf2  (endoplasmic reticulum)

5603. KLMA_40111 Mature
   KLMA_40111[Golgi] -> KLMA 40111 mature[Golgi]  (Golgi)

5604. KLMA_40123_ERAD2B
   KLMA_40123_misf -> KLMA_40123_misf_G1  (endoplasmic reticulum)

5605. KLMA_40123_ER no real function3
   KLMA_40123_misf_G1 -> KLMA_40123_misf_G2  (endoplasmic reticulum)

5606. KLMA_40123_ER no real function4
   KLMA_40123_misf_G2 -> KLMA_40123_misf_G3  (endoplasmic reticulum)

5607. KLMA 40123 GPImisfoldII
   KLMA_40123_misf_G3 -> KLMA_40123_misf_G4  (endoplasmic reticulum)

5608. KLMA_40123_Survaliancecplx formation of misfoled protein_Yos9p_Hrd3p_Hrd1p_Usa1p_Der1p
   KLMA_40123_misf_G4 -> KLMA_40123_misf_G5  (endoplasmic reticulum)

5609. KLMA 40123 ERAD sec Dsk2p Rad23p Uba1p complex
   KLMA 40123 misf G6 -> KLMA 40123 misfolding  (cytoplasm)

5610. KLMA_40123_degradation_misfolding_c
   KLMA 40123 misfolding -> KLMA 40123 subunit  (cytoplasm)

5611. r_KLMA_40123_subunit_degradation
   806 ATP + 806 H2O + KLMA 40123 subunit -> 806 H+ + 806 ADP + 806 phosphate + 53 L-glycine + 43 L-serine + 30 L-glutamate + 14 L-glutamine + 27 L-aspartate + 48 L-alanine + 25 L-asparagine + 25 L-arginine + 27 L-threonine + 9 L-cysteine + 12 L-tryptophan + 13 L-methionine + 62 L-leucine + 47 L-valine + 52 L-isoleucine + 32 L-lysine + 23 L-proline + 12 L-histidine + 37 L-phenylalanine + 30 L-tyrosine  (cytoplasm)

5612. KLMA_40123_cycle_accumulation
   KLMA_40123_misf -> KLMA_40123_misf2  (endoplasmic reticulum)

5613. KLMA_40123 Mature
   KLMA_40123[Golgi] -> KLMA 40123 mature[Golgi]  (Golgi)

5614. KLMA 40126 M9 ERAD2B
   KLMA_40126_M9_misf -> KLMA_40126_M9_misf_G1  (endoplasmic reticulum)

5615. KLMA 40126 M9 GPImisfoldII
   KLMA_40126_M9_misf_G3 -> KLMA_40126_M9_misf_G4  (endoplasmic reticulum)

5616. KLMA 40126 M9 sec Cue1p Ubc6p Ubc7p Hrd1p Hrd3p Der1p complex
   KLMA_40126_M9_misf_G4 -> KLMA_40126_M9_misf_G5  (endoplasmic reticulum)

5617. KLMA 40126 M9 ERADM2 sec Cue1p Ubc6p Ubc7p Doa10p complex
   KLMA_40126_M9_misf_G4 -> KLMA_40126_M9_misf_G5  (endoplasmic reticulum)

5618. KLMA_40126_degradation_misfolding_c
   KLMA 40126 misfolding -> KLMA 40126 subunit  (cytoplasm)

5619. r_KLMA_40126_subunit_degradation
   270 ATP + 270 H2O + KLMA 40126 subunit -> 270 H+ + 270 ADP + 270 phosphate + 14 L-glycine + 17 L-serine + 7 L-glutamate + 5 L-glutamine + 10 L-aspartate + 14 L-alanine + 4 L-asparagine + 7 L-arginine + 13 L-threonine + 3 L-cysteine + 3 L-tryptophan + 4 L-methionine + 25 L-leucine + 16 L-valine + 18 L-isoleucine + 17 L-lysine + 8 L-proline + 7 L-histidine + 7 L-phenylalanine + 10 L-tyrosine  (cytoplasm)

5620. KLMA 40126 M9 cycle accumulation
   KLMA_40126_M9_misf -> KLMA_40126_M9_misf2  (endoplasmic reticulum)

5621. KLMA 40126 M8 GLNG Golgi N linked glycosylation I sec Och1p complex
   GDP-alpha-D-mannose[Golgi] + KLMA 40126 M8[Golgi] -> GDP[Golgi] + KLMA 40126 M8 GNG G1[Golgi]  (Golgi)

5622. KLMA 40126 M8 GLNG Golgi N linked glycosylation II sec MPOLI complex
   GDP-alpha-D-mannose[Golgi] + KLMA 40126 M8 GNG G1[Golgi] -> GDP[Golgi] + KLMA 40126 M8 GNG G2[Golgi]  (Golgi)

5623. KLMA 40126 M8 GLNG Golgi N linked glycosylation III sec MPoLII complex
   7.8 GDP-alpha-D-mannose[Golgi] + KLMA 40126 M8 GNG G2[Golgi] -> 7.8 GDP[Golgi] + KLMA 40126 M8 GNG G3[Golgi]  (Golgi)

5624. KLMA 40126 M8 GLNG Golgi N linked glycosylation II sec Mnn1p Mnn2p Mnn5p complex
   GDP-alpha-D-mannose[Golgi] + KLMA 40126 M8 GNG G3[Golgi] -> GDP[Golgi] + KLMA 40126 M8 GNG G4[Golgi]  (Golgi)

5625. KLMA_40126_M8_GNG_G4 Mature
   KLMA 40126 M8 GNG G4[Golgi] -> KLMA 40126 M8 GNG G4 mature[Golgi]  (Golgi)

5626. KLMA_40139 folding into m
   KLMA 40139 peptide -> KLMA 40139 folding  (mitochondrion)

5627. KLMA_40139 Misfolding
   KLMA 40139 folding -> KLMA 40139 misfolding  (mitochondrion)

5628. KLMA_40139 Misfolding
   KLMA 40139 misfolding -> KLMA 40139 subunit  (mitochondrion)

5629. KLMA_40147_ERAD2B
   KLMA_40147_misf -> KLMA_40147_misf_G1  (endoplasmic reticulum)

5630. KLMA_40147_ER no real function3
   KLMA_40147_misf_G1 -> KLMA_40147_misf_G2  (endoplasmic reticulum)

5631. KLMA_40147_ER no real function4
   KLMA_40147_misf_G2 -> KLMA_40147_misf_G3  (endoplasmic reticulum)

5632. KLMA 40147 GPImisfoldII
   KLMA_40147_misf_G3 -> KLMA_40147_misf_G4  (endoplasmic reticulum)

5633. KLMA_40147_Survaliancecplx formation of misfoled protein_Yos9p_Hrd3p_Hrd1p_Usa1p_Der1p
   KLMA_40147_misf_G4 -> KLMA_40147_misf_G5  (endoplasmic reticulum)

5634. KLMA 40147 ERAD sec Dsk2p Rad23p Uba1p complex
   KLMA 40147 misf G6 -> KLMA 40147 misfolding  (cytoplasm)

5635. KLMA_40147_degradation_misfolding_c
   KLMA 40147 misfolding -> KLMA 40147 subunit  (cytoplasm)

5636. r_KLMA_40147_subunit_degradation
   1189 ATP + 1189 H2O + KLMA 40147 subunit -> 1189 H+ + 1189 ADP + 1189 phosphate + 56 L-glycine + 75 L-serine + 38 L-glutamate + 25 L-glutamine + 52 L-aspartate + 60 L-alanine + 44 L-asparagine + 30 L-arginine + 49 L-threonine + 12 L-cysteine + 13 L-tryptophan + 14 L-methionine + 91 L-leucine + 84 L-valine + 65 L-isoleucine + 56 L-lysine + 45 L-proline + 27 L-histidine + 37 L-phenylalanine + 43 L-tyrosine  (cytoplasm)

5637. KLMA_40147_cycle_accumulation
   KLMA_40147_misf -> KLMA_40147_misf2  (endoplasmic reticulum)

5638. KLMA_40147 Mature
   KLMA_40147[Golgi] -> KLMA 40147 mature[Golgi]  (Golgi)

5639. KLMA 40152 GPI G6 M9 ERAD2B
   KLMA_40152_GPI_G6_M9_misf -> KLMA_40152_GPI_G6_M9_misf_G1  (endoplasmic reticulum)

5640. KLMA_40152_GPI_G6_M9_Survaliancecplx formation of misfoled protein_Yos9p_Hrd3p_Hrd1p_Usa1p_Der1p
   KLMA_40152_GPI_G6_M9_misf_G4 -> KLMA_40152_GPI_G6_M9_misf_G5  (endoplasmic reticulum)

5641. KLMA_40152_degradation_misfolding_c
   KLMA 40152 misfolding -> KLMA 40152 subunit  (cytoplasm)

5642. r_KLMA_40152_subunit_degradation
   301 ATP + 301 H2O + KLMA 40152 subunit -> 301 H+ + 301 ADP + 301 phosphate + 10 L-glycine + 14 L-serine + 16 L-glutamate + 8 L-glutamine + 17 L-aspartate + 7 L-alanine + 20 L-asparagine + 9 L-arginine + 10 L-threonine + 2 L-cysteine + 4 L-tryptophan + 9 L-methionine + 22 L-leucine + 17 L-valine + 20 L-isoleucine + 21 L-lysine + 3 L-proline + 4 L-histidine + 12 L-phenylalanine + 8 L-tyrosine  (cytoplasm)

5643. KLMA 40152 GPI G6 M9 cycle accumulation
   KLMA_40152_GPI_G6_M9_misf -> KLMA_40152_GPI_G6_M9_misf2  (endoplasmic reticulum)

5644. KLMA 40152 GPI G6 M8 GLNG Golgi N linked glycosylation I sec Och1p complex
   2 GDP-alpha-D-mannose[Golgi] + KLMA 40152 GPI G6 M8[Golgi] -> 2 GDP[Golgi] + KLMA 40152 GPI G6 M8 GNG G1[Golgi]  (Golgi)

5645. KLMA 40152 GPI G6 M8 GLNG Golgi N linked glycosylation II sec MPOLI complex
   2 GDP-alpha-D-mannose[Golgi] + KLMA 40152 GPI G6 M8 GNG G1[Golgi] -> 2 GDP[Golgi] + KLMA 40152 GPI G6 M8 GNG G2[Golgi]  (Golgi)

5646. KLMA 40152 GPI G6 M8 GLNG Golgi N linked glycosylation III sec MPoLII complex
   15.6 GDP-alpha-D-mannose[Golgi] + KLMA 40152 GPI G6 M8 GNG G2[Golgi] -> 15.6 GDP[Golgi] + KLMA 40152 GPI G6 M8 GNG G3[Golgi]  (Golgi)

5647. KLMA 40152 GPI G6 M8 GLNG Golgi N linked glycosylation II sec Mnn1p Mnn2p Mnn5p complex
   2 GDP-alpha-D-mannose[Golgi] + KLMA 40152 GPI G6 M8 GNG G3[Golgi] -> 2 GDP[Golgi] + KLMA 40152 GPI G6 M8 GNG G4[Golgi]  (Golgi)

5648. KLMA_40152_GPI_G6_M8_GNG_G4 Mature
   KLMA 40152 GPI G6 M8 GNG G4[Golgi] -> KLMA 40152 GPI G6 M8 GNG G4 mature[Golgi]  (Golgi)

5649. KLMA 40176 OG M1 M9 ERAD2B
   KLMA_40176_OG_M1_M9_misf -> KLMA_40176_OG_M1_M9_misf_G1  (endoplasmic reticulum)

5650. KLMA 40176 OG M1 M9 GPImisfoldII
   KLMA_40176_OG_M1_M9_misf_G3 -> KLMA_40176_OG_M1_M9_misf_G4  (endoplasmic reticulum)

5651. KLMA_40176_OG_M1_M9_Survaliancecplx formation of misfoled protein_Yos9p_Hrd3p_Hrd1p_Usa1p_Der1p
   KLMA_40176_OG_M1_M9_misf_G4 -> KLMA_40176_OG_M1_M9_misf_G5  (endoplasmic reticulum)

5652. KLMA_40176_degradation_misfolding_c
   KLMA 40176 misfolding -> KLMA 40176 subunit  (cytoplasm)

5653. r_KLMA_40176_subunit_degradation
   1942 ATP + 1942 H2O + KLMA 40176 subunit -> 1942 H+ + 1942 ADP + 1942 phosphate + 86 L-glycine + 130 L-serine + 78 L-glutamate + 56 L-glutamine + 65 L-aspartate + 94 L-alanine + 57 L-asparagine + 66 L-arginine + 88 L-threonine + 15 L-cysteine + 23 L-tryptophan + 35 L-methionine + 173 L-leucine + 104 L-valine + 129 L-isoleucine + 87 L-lysine + 47 L-proline + 34 L-histidine + 73 L-phenylalanine + 55 L-tyrosine  (cytoplasm)